One subsystem of BiGGr 562_28149, a genome-scale metabolic model of Escherichia coli (genome 562.28149): 301 reactions and 270 genes (part 1 of 2).
The model file names no subsystems; reactions are grouped by the subsystem or pathway that their identifiers have in BiGG, VMH, KEGG or MetaCyc, so a group may be only a fragment of its pathway.

reaction | equation | compartment | EC | gene rule | PMID
sucrose transport via PEP:Pyr  (periplasm) | phosphonatoenolpyruvate [cytosol] + sucrose [periplasm] => pyruvate [cytosol] + sucrose 6(F)-phosphate(2-) [cytosol] | several | - | NDOHLCFO_00042 and NDOHLCFO_00040 and NDOHLCFO_00041 and NDOHLCFO_00055 | -
pyruvate reversible transport via proton symport (periplasm) | hydron [periplasm] + pyruvate [periplasm] <=> hydron [cytosol] + pyruvate [cytosol] | several | - | - | -
2-oxoglutarate reversible transport via symport (periplasm) | 2-oxoglutarate(2-) [periplasm] + hydron [periplasm] <=> 2-oxoglutarate(2-) [cytosol] + hydron [cytosol] | several | - | NDOHLCFO_00211 | -
L-tryptophan reversible transport via proton symport (periplasm) | hydron [periplasm] + L-tryptophan zwitterion [periplasm] <=> hydron [cytosol] + L-tryptophan zwitterion [cytosol] | several | - | NDOHLCFO_00762 or NDOHLCFO_01374 or NDOHLCFO_02221 | -
L-tyrosine reversible transport via proton symport (periplasm) | hydron [periplasm] + L-tyrosine [periplasm] <=> hydron [cytosol] + L-tyrosine [cytosol] | several | - | NDOHLCFO_03450 or NDOHLCFO_02221 | -
L-arabinose transport via proton symport (periplasm) | aldehydo-L-arabinose [periplasm] + hydron [periplasm] <=> aldehydo-L-arabinose [cytosol] + hydron [cytosol] | several | - | NDOHLCFO_00444 | -
L-arabinose transport via proton antiport (periplasm) | aldehydo-L-arabinose [cytosol] + hydron [periplasm] => aldehydo-L-arabinose [periplasm] + hydron [cytosol] | several | - | NDOHLCFO_03836 | -
L-arabinose transport via ABC system (periplasm) | aldehydo-L-arabinose [periplasm] + ATP(4-) [cytosol] + H2O [cytosol] => ADP(3-) [cytosol] + aldehydo-L-arabinose [cytosol] + hydron [cytosol] + phosphate [cytosol] | several | 3.6.3.17 | NDOHLCFO_03458 and NDOHLCFO_03456 and NDOHLCFO_03457 | -
adenine transport via proton symport (reversible) (periplasm) | adenine [periplasm] + hydron [periplasm] <=> adenine [cytosol] + hydron [cytosol] | several | - | NDOHLCFO_01313 or NDOHLCFO_01379 or NDOHLCFO_01334 | -
L-asparagine reversible transport via proton symport (periplasm) | L-asparagine [periplasm] + hydron [periplasm] <=> L-asparagine [cytosol] + hydron [cytosol] | several | - | NDOHLCFO_03929 | -
L-fucose transport via proton symport (periplasm) | alpha-L-fucose [periplasm] + hydron [periplasm] <=> alpha-L-fucose [cytosol] + hydron [cytosol] | several | - | NDOHLCFO_00403 | -
D-galactarte transport via proton symport, reversible (periplasm) | galactarate(2-) [periplasm] + hydron [periplasm] <=> galactarate(2-) [cytosol] + hydron [cytosol] | several | - | NDOHLCFO_00388 or NDOHLCFO_00725 | -
acetate reversible transport via proton symport (periplasm) | acetate [periplasm] + hydron [periplasm] <=> acetate [cytosol] + hydron [cytosol] | several | - | NDOHLCFO_02125 | -
2-dehydro-3-deoxy-D-gluconate transport via proton symport, reversible (periplasm) | 2-dehydro-3-deoxy-D-gluconate [periplasm] + hydron [periplasm] <=> 2-dehydro-3-deoxy-D-gluconate [cytosol] + hydron [cytosol] | several | - | NDOHLCFO_01572 | -
L-carnitine outward transport (H+ antiport) | (R)-carnitine [periplasm] + hydron [periplasm] <=> (R)-carnitine [cytosol] + hydron [cytosol] | several | - | NDOHLCFO_01838 | -
D-carnitine outward transport (H+ antiport) | (S)-carnitine [periplasm] + hydron [periplasm] <=> (S)-carnitine [cytosol] + hydron [cytosol] | several | - | NDOHLCFO_01838 | -
L-carnitine/D-carnitine antiporter (periplasm) | (S)-carnitine [cytosol] + (R)-carnitine [periplasm] => (S)-carnitine [periplasm] + (R)-carnitine [cytosol] | several | - | NDOHLCFO_02153 | -
D-carnitine transport via ABC system (periplasm) | ATP(4-) [cytosol] + (S)-carnitine [periplasm] + H2O [cytosol] => ADP(3-) [cytosol] + (S)-carnitine [cytosol] + hydron [cytosol] + phosphate [cytosol] | several | - | NDOHLCFO_00277 and NDOHLCFO_00275 and NDOHLCFO_00276 | -
cronobetaine outward transport (H+ antiport) | (E)-4-(trimethylammonio)but-2-enoate [periplasm] + hydron [periplasm] <=> (E)-4-(trimethylammonio)but-2-enoate [cytosol] + hydron [cytosol] | several | - | NDOHLCFO_01838 | -
phenylacetaldehyde reversible transport via proton symport (periplasm) | hydron [periplasm] + phenylacetaldehyde [periplasm] <=> hydron [cytosol] + phenylacetaldehyde [cytosol] | several | - | - | -
L-lactate reversible transport via proton symport (periplasm) | hydron [periplasm] + (S)-lactate [periplasm] <=> hydron [cytosol] + (S)-lactate [cytosol] | several | - | NDOHLCFO_01264 | -
L-proline reversible transport via proton symport (periplasm) | hydron [periplasm] + L-proline [periplasm] <=> hydron [cytosol] + L-proline [cytosol] | several | - | NDOHLCFO_01838 or NDOHLCFO_02596 | -
D-fructuronate transport via proton symport, reversible (periplasm) | D-fructofuranuronate [periplasm] + hydron [periplasm] <=> D-fructofuranuronate [cytosol] + hydron [cytosol] | several | - | NDOHLCFO_02041 | -
D-glycerate transport via proton symport, reversible (periplasm) | D-glycerate [periplasm] + hydron [periplasm] <=> D-glycerate [cytosol] + hydron [cytosol] | several | - | NDOHLCFO_00725 or NDOHLCFO_00388 | -
L-glutamate transport via proton symport, reversible (periplasm) | L-glutamate(1-) [periplasm] + hydron [periplasm] <=> L-glutamate(1-) [cytosol] + hydron [cytosol] | several | - | NDOHLCFO_01803 | -
4-aminobutyrate/glutamate antiport (periplasm) | gamma-aminobutyric acid [cytosol] + L-glutamate(1-) [periplasm] <=> gamma-aminobutyric acid [periplasm] + L-glutamate(1-) [cytosol] | several | - | NDOHLCFO_03889 | -
4-aminobutyrate transport in via proton symport (periplasm) | gamma-aminobutyric acid [periplasm] + hydron [periplasm] => gamma-aminobutyric acid [cytosol] + hydron [cytosol] | several | - | NDOHLCFO_00261 | -
3-hydroxycinnamic acid transport via proton symport, reversible (periplasm) | trans-3-coumarate [periplasm] + hydron [periplasm] <=> trans-3-coumarate [cytosol] + hydron [cytosol] | several | - | NDOHLCFO_02555 | -
L-histidine reversible transport via proton symport (periplasm) | hydron [periplasm] + L-histidine zwitterion [periplasm] <=> hydron [cytosol] + L-histidine zwitterion [cytosol] | several | - | NDOHLCFO_02221 | -
D-galacturonate transport via proton symport, reversible (periplasm) | aldehydo-D-galacturonate [periplasm] + hydron [periplasm] <=> aldehydo-D-galacturonate [cytosol] + hydron [cytosol] | several | - | NDOHLCFO_00692 | -
D-gluconate transport via proton symport, reversible (periplasm) | D-gluconate [periplasm] + hydron [periplasm] <=> D-gluconate [cytosol] + hydron [cytosol] | several | - | NDOHLCFO_02041 or NDOHLCFO_01034 or NDOHLCFO_01011 | -
D-glucarate transport via proton symport, reversible (periplasm) | D-glucarate(2-) [periplasm] + hydron [periplasm] <=> D-glucarate(2-) [cytosol] + hydron [cytosol] | several | - | NDOHLCFO_00725 or NDOHLCFO_00388 | -
3-phenylpropionate transport via proton symport, reversible (periplasm) | hydron [periplasm] + 3-phenylpropionate [periplasm] <=> hydron [cytosol] + 3-phenylpropionate [cytosol] | several | - | NDOHLCFO_00159 | -
D-glucuronate transport via proton symport, reversible (periplasm) | D-glucopyranuronate [periplasm] + hydron [periplasm] <=> D-glucopyranuronate [cytosol] + hydron [cytosol] | several | - | NDOHLCFO_01572 or NDOHLCFO_00692 | -
glycolate transport via proton symport, reversible (periplasm) | glycolate [periplasm] + hydron [periplasm] <=> glycolate [cytosol] + hydron [cytosol] | several | - | NDOHLCFO_01264 | -
3-(3-hydroxyphenyl)propionate transport via proton symport, reversible (periplasm) | 3-(3-hydroxyphenyl)propanoate [periplasm] + hydron [periplasm] <=> 3-(3-hydroxyphenyl)propanoate [cytosol] + hydron [cytosol] | several | - | NDOHLCFO_02555 | -
D-lactate transport via proton symport (periplasm) | hydron [periplasm] + (R)-lactate [periplasm] <=> hydron [cytosol] + (R)-lactate [cytosol] | several | - | NDOHLCFO_01264 | -
L-phenylalanine reversible transport via proton symport (periplasm) | hydron [periplasm] + L-phenylalanine zwitterion [periplasm] <=> hydron [cytosol] + L-phenylalanine zwitterion [cytosol] | several | - | NDOHLCFO_02739 or NDOHLCFO_02221 | -
5-Methylthio-D-ribose transport via proton symport (periplasm) | S-methyl-5-thio-D-ribofuranose [cytosol] + hydron [cytosol] => S-methyl-5-thio-D-ribofuranose [periplasm] + hydron [periplasm] | several | - | - | -
succinate transport via proton symport (2 H) (periplasm) | 2 hydron [periplasm] + succinate(2-) [periplasm] => 2 hydron [cytosol] + succinate(2-) [cytosol] | several | - | NDOHLCFO_01170 or NDOHLCFO_02125 | -
3-hydroxypropionate transport via proton symport (periplasm) | 3-hydroxypropionate [cytosol] + hydron [cytosol] => 3-hydroxypropionate [periplasm] + hydron [periplasm] | several | - | - | -
thymidine transport in via proton symport (periplasm) | hydron [periplasm] + thymidine [periplasm] => hydron [cytosol] + thymidine [cytosol] | several | - | NDOHLCFO_00570 or NDOHLCFO_00021 | -
p-aminobenzoyl glutamate:H+ symporter | N-(4-aminobenzoyl)-L-glutamate [periplasm] + hydron [periplasm] <=> N-(4-aminobenzoyl)-L-glutamate [cytosol] + hydron [cytosol] | several | - | NDOHLCFO_04014 | -
Xanthosine transport via proton symport (periplasm) | hydron [periplasm] + xanthosine [periplasm] <=> hydron [cytosol] + xanthosine [cytosol] | several | - | GAP | -
acetoacetate transport via proton symport  (periplasm) | acetoacetate [periplasm] + hydron [periplasm] <=> acetoacetate [cytosol] + hydron [cytosol] | several | - | GAP | -
allantoin transport in via proton symport (periplasm) | 1-(5-hydroxy-2-oxo-2,3-dihydroimidazol-4-yl)urea [periplasm] + hydron [periplasm] <=> 1-(5-hydroxy-2-oxo-2,3-dihydroimidazol-4-yl)urea [cytosol] + hydron [cytosol] | several | - | GAP | -
Butyrate transport via proton symport, reversible (periplasm) | butyrate [periplasm] + hydron [periplasm] <=> butyrate [cytosol] + hydron [cytosol] | several | - | GAP | -
L-idonate transport via proton symport, reversible (periplasm) | hydron [periplasm] + L-idonate [periplasm] <=> hydron [cytosol] + L-idonate [cytosol] | several | 3.6.3 | GAP | -
hexanoate transport via proton symport, reversible (periplasm) | hydron [periplasm] + hexanoate [periplasm] <=> hydron [cytosol] + hexanoate [cytosol] | several | - | GAP | -
5-Dehydro-D-gluconate transport via proton symport, reversible (periplasm) | 5-dehydro-D-gluconate [periplasm] + hydron [periplasm] <=> 5-dehydro-D-gluconate [cytosol] + hydron [cytosol] | several | - | GAP | -
D-xylose transport in via proton symport (periplasm) | hydron [periplasm] + D-xylopyranose [periplasm] => hydron [cytosol] + D-xylopyranose [cytosol] | several | - | NDOHLCFO_01695 | -
L-xylulose transport in via proton symport (periplasm) | hydron [periplasm] + L-xylulose [periplasm] => hydron [cytosol] + L-xylulose [cytosol] | several | - | NDOHLCFO_01229 and NDOHLCFO_01230 and NDOHLCFO_01231 | -
N-acetylneuraminate proton symport (periplasm) | N-acetyl-beta-neuraminate [periplasm] + hydron [periplasm] => N-acetyl-beta-neuraminate [cytosol] + hydron [cytosol] | several | - | NDOHLCFO_00820 | -
adenosine transport in via proton symport (periplasm) | adenosine [periplasm] + hydron [periplasm] => adenosine [cytosol] + hydron [cytosol] | several | - | NDOHLCFO_00570 or NDOHLCFO_00021 | -
L-aspartate transport in via proton symport (periplasm) | L-aspartate(1-) [periplasm] + hydron [periplasm] => L-aspartate(1-) [cytosol] + hydron [cytosol] | several | - | NDOHLCFO_01803 | -
succinate:aspartate antiporter (periplasm) | L-aspartate(1-) [periplasm] + succinate(2-) [cytosol] <=> L-aspartate(1-) [cytosol] + succinate(2-) [periplasm] | several | - | NDOHLCFO_01867 or NDOHLCFO_01851 or NDOHLCFO_02788 | -
L-aspartate uptake via facillitated diffusion | L-aspartate(1-) [periplasm] <=> L-aspartate(1-) [cytosol] | several | - | NDOHLCFO_04230 | -
succinate:fumarate antiporter (periplasm) | fumarate(2-) [periplasm] + succinate(2-) [cytosol] <=> fumarate(2-) [cytosol] + succinate(2-) [periplasm] | several | - | NDOHLCFO_01851 or NDOHLCFO_02788 or NDOHLCFO_01867 | -
fumarate transport via diffusion in (periplasm) | fumarate(2-) [periplasm] <=> fumarate(2-) [cytosol] | several | - | NDOHLCFO_04230 | -
Tartrate/succinate antiporter (periplasm) | succinate(2-) [cytosol] + L-tartrate(2-) [periplasm] <=> succinate(2-) [periplasm] + L-tartrate(2-) [cytosol] | several | - | NDOHLCFO_00664 | -
Succintate transport via proton symport (3 H) (periplasm) | 3 hydron [periplasm] + succinate(2-) [periplasm] => 3 hydron [cytosol] + succinate(2-) [cytosol] | several | - | NDOHLCFO_01851 or NDOHLCFO_01867 | -
Citrate transport via succinate antiport (periplasm) | citrate(3-) [periplasm] + succinate(2-) [cytosol] => citrate(3-) [cytosol] + succinate(2-) [periplasm] | several | - | NDOHLCFO_02779 | -
citrate transport out via proton antiport (periplasm) | citrate(3-) [cytosol] + hydron [periplasm] => citrate(3-) [periplasm] + hydron [cytosol] | several | - | - | -
succinate:malate antiporter (periplasm) | (S)-malate(2-) [periplasm] + succinate(2-) [cytosol] <=> (S)-malate(2-) [cytosol] + succinate(2-) [periplasm] | several | - | NDOHLCFO_01867 or NDOHLCFO_01851 or NDOHLCFO_02788 | -
L-malate transport out via proton antiport (periplasm) | hydron [periplasm] + (S)-malate(2-) [cytosol] => hydron [cytosol] + (S)-malate(2-) [periplasm] | several | - | - | -
Malate transport via proton symport (2 H) (periplasm) | 2 hydron [periplasm] + (S)-malate(2-) [periplasm] => 2 hydron [cytosol] + (S)-malate(2-) [cytosol] | several | - | NDOHLCFO_01170 | -
Malate transport via proton symport (3 H) (periplasm) | 3 hydron [periplasm] + (S)-malate(2-) [periplasm] => 3 hydron [cytosol] + (S)-malate(2-) [cytosol] | several | - | NDOHLCFO_01851 or NDOHLCFO_01867 | -
succinate:D-tartrate antiporter (periplasm) | succinate(2-) [cytosol] + D-tartrate(2-) [periplasm] <=> succinate(2-) [periplasm] + D-tartrate(2-) [cytosol] | several | - | NDOHLCFO_01851 | -
succinate transport via diffusion in (periplasm) | succinate(2-) [periplasm] <=> succinate(2-) [cytosol] | several | - | NDOHLCFO_04230 | -
Aspartate transport via proton symport (2 H) (periplasm) | L-aspartate(1-) [periplasm] + 2 hydron [periplasm] => L-aspartate(1-) [cytosol] + 2 hydron [cytosol] | several | - | NDOHLCFO_01170 | -
L-asparate transport via proton symport (3 H) (periplasm) | L-aspartate(1-) [periplasm] + 3 hydron [periplasm] => L-aspartate(1-) [cytosol] + 3 hydron [cytosol] | several | - | NDOHLCFO_01867 or NDOHLCFO_01851 | -
deoxyguanosine transport in via proton symport (periplasm) | 2'-deoxyguanosine [periplasm] + hydron [periplasm] => 2'-deoxyguanosine [cytosol] + hydron [cytosol] | several | - | NDOHLCFO_00570 | -
deoxyinosine transport in via proton symport (periplasm) | 2'-deoxyinosine [periplasm] + hydron [periplasm] => 2'-deoxyinosine [cytosol] + hydron [cytosol] | several | - | NDOHLCFO_00570 | -
deoxyuridine transport in via proton symport (periplasm) | 2'-deoxyuridine [periplasm] + hydron [periplasm] => 2'-deoxyuridine [cytosol] + hydron [cytosol] | several | - | NDOHLCFO_00021 or NDOHLCFO_00570 | -
D-galactose transport in via proton symport (periplasm) | alpha-D-galactose [periplasm] + hydron [periplasm] => alpha-D-galactose [cytosol] + hydron [cytosol] | several | - | NDOHLCFO_00549 | -
Fumarate transport via proton symport (2 H) (periplasm) | fumarate(2-) [periplasm] + 2 hydron [periplasm] => fumarate(2-) [cytosol] + 2 hydron [cytosol] | several | - | NDOHLCFO_01170 | -
Fumarate transport via proton symport (3 H) (periplasm) | fumarate(2-) [periplasm] + 3 hydron [periplasm] => fumarate(2-) [cytosol] + 3 hydron [cytosol] | several | - | NDOHLCFO_01867 or NDOHLCFO_01851 or NDOHLCFO_02788 | -
cytosine transport in via proton symport (periplasm) | cytosine [periplasm] + hydron [periplasm] => cytosine [cytosol] + hydron [cytosol] | several | - | NDOHLCFO_02538 | -
Cyanate transport via proton symport (periplasm) | cyanate [periplasm] + hydron [periplasm] => cyanate [cytosol] + hydron [cytosol] | several | - | NDOHLCFO_02543 | -
cytidine transport in via proton symport (periplasm) | cytidine [periplasm] + hydron [periplasm] => cytidine [cytosol] + hydron [cytosol] | several | - | NDOHLCFO_00021 or NDOHLCFO_00570 | -
deoxyadenosine transport in via proton symport (periplasm) | 2'-deoxyadenosine [periplasm] + hydron [periplasm] => 2'-deoxyadenosine [cytosol] + hydron [cytosol] | several | - | NDOHLCFO_00021 or NDOHLCFO_00570 | -
deoxycytidine transport in via proton symport (periplasm) | 2'-deoxycytidine [periplasm] + hydron [periplasm] => 2'-deoxycytidine [cytosol] + hydron [cytosol] | several | - | NDOHLCFO_00021 or NDOHLCFO_00570 | -
Lysine/Cadaverine antiporter (periplasm) | cadaverine(2+) [cytosol] + hydron [periplasm] + L-lysinium(1+) [periplasm] => cadaverine(2+) [periplasm] + hydron [cytosol] + L-lysinium(1+) [cytosol] | several | - | NDOHLCFO_01861 | -
L-lysine transport out via proton antiport (cytoplasm to periplasm) | hydron [periplasm] + L-lysinium(1+) [cytosol] => hydron [cytosol] + L-lysinium(1+) [periplasm] | several | - | NDOHLCFO_00533 or NDOHLCFO_03091 | -
L-lysine transport via ABC system (periplasm) | ATP(4-) [cytosol] + H2O [cytosol] + L-lysinium(1+) [periplasm] => ADP(3-) [cytosol] + hydron [cytosol] + L-lysinium(1+) [cytosol] + phosphate [cytosol] | several | 3.6.3.21 | NDOHLCFO_04625 and NDOHLCFO_04623 and NDOHLCFO_04627 and NDOHLCFO_04624 | -
L-lysine transport in via proton symport (periplasm) | hydron [periplasm] + L-lysinium(1+) [periplasm] => hydron [cytosol] + L-lysinium(1+) [cytosol] | several | - | NDOHLCFO_04417 | -
enterochelin transport (secretion) | enterobactin [cytosol] + hydron [periplasm] => enterobactin [periplasm] + hydron [cytosol] | several | - | NDOHLCFO_02757 | -
putrescine transport in via proton symport | hydron [periplasm] + 1,4-butanediammonium [periplasm] => hydron [cytosol] + 1,4-butanediammonium [cytosol] | several | - | NDOHLCFO_02854 or NDOHLCFO_04054 or NDOHLCFO_04282 | -
putrescine/ornithine antiporter (periplasm) | L-ornithinium(1+) [cytosol] + 1,4-butanediammonium [periplasm] <=> L-ornithinium(1+) [periplasm] + 1,4-butanediammonium [cytosol] | several | - | NDOHLCFO_02854 | -
ornithine transport via ABC system (periplasm) | ATP(4-) [cytosol] + H2O [cytosol] + L-ornithinium(1+) [periplasm] => ADP(3-) [cytosol] + hydron [cytosol] + L-ornithinium(1+) [cytosol] + phosphate [cytosol] | several | 3.6.3.21 | NDOHLCFO_04624 and NDOHLCFO_04625 and NDOHLCFO_04623 and NDOHLCFO_04627 | -
arginine/ornithine antiporter (periplasm) | L-argininium(1+) [periplasm] + L-ornithinium(1+) [cytosol] <=> L-argininium(1+) [cytosol] + L-ornithinium(1+) [periplasm] | several | - | NDOHLCFO_03758 | -
Arginine/agmatine antiport (periplasm) | agmatinium(2+) [cytosol] + L-argininium(1+) [periplasm] <=> agmatinium(2+) [periplasm] + L-argininium(1+) [cytosol] | several | - | NDOHLCFO_01843 | -
L-arginine transport out via proton antiport (cytoplasm to periplasm) | L-argininium(1+) [cytosol] + hydron [periplasm] => L-argininium(1+) [periplasm] + hydron [cytosol] | several | - | NDOHLCFO_00533 | -
L-arginine transport via ABC system (periplasm) | L-argininium(1+) [periplasm] + ATP(4-) [cytosol] + H2O [cytosol] => ADP(3-) [cytosol] + L-argininium(1+) [cytosol] + hydron [cytosol] + phosphate [cytosol] | several | 3.6.3.21 | (NDOHLCFO_04625 and NDOHLCFO_04623 and NDOHLCFO_04627 and NDOHLCFO_04624) or (NDOHLCFO_03081 and NDOHLCFO_03077 and NDOHLCFO_03080 and NDOHLCFO_03079 and NDOHLCFO_03078) | -
Lipoate transport via proton symport (periplasm) | hydron [periplasm] + (R)-lipoic acid [periplasm] => hydron [cytosol] + (R)-lipoic acid [cytosol] | several | - | - | -
melibiose transport in via symport (periplasm) | hydron [periplasm] + melibiose [periplasm] => hydron [cytosol] + melibiose [cytosol] | several | - | NDOHLCFO_01848 or NDOHLCFO_02545 | -
melibiose transport in via antiport (periplasm) | hydron [periplasm] + melibiose [cytosol] => hydron [cytosol] + melibiose [periplasm] | several | - | NDOHLCFO_03836 | -
L-rhamnose transport via proton symport (periplasm) | hydron [periplasm] + L-rhamnopyranose [periplasm] => hydron [cytosol] + L-rhamnopyranose [cytosol] | several | - | NDOHLCFO_01570 | -
inosine transport in via proton symport (periplasm) | hydron [periplasm] + inosine [periplasm] => hydron [cytosol] + inosine [cytosol] | several | - | NDOHLCFO_00570 or NDOHLCFO_00021 | -
inosine transport out via proton antiport (perisplasm) | hydron [periplasm] + inosine [cytosol] => hydron [cytosol] + inosine [periplasm] | several | - | NDOHLCFO_01332 | -
L-Lyxose transport via proton symport (periplasm) | hydron [periplasm] + L-lyxopyranose [periplasm] => hydron [cytosol] + L-lyxopyranose [cytosol] | several | - | NDOHLCFO_01570 | -
S-methylmethionine permease (periplasm) | hydron [periplasm] + S-methyl-L-methionine [periplasm] => hydron [cytosol] + S-methyl-L-methionine [cytosol] | several | - | NDOHLCFO_02471 | -
Lactose transport via proton aniport (periplasm) | hydron [periplasm] + lactose [cytosol] => hydron [cytosol] + lactose [periplasm] | several | - | NDOHLCFO_03836 or NDOHLCFO_04431 or NDOHLCFO_02183 | -
Lactose transport via proton symport (periplasm) | hydron [periplasm] + lactose [periplasm] => hydron [cytosol] + lactose [cytosol] | several | - | NDOHLCFO_02545 | -
D-glucose transport in via proton symport (periplasm) | D-glucopyranose [periplasm] + hydron [periplasm] => D-glucopyranose [cytosol] + hydron [cytosol] | several | - | NDOHLCFO_00549 | -
xanthine transport in via proton symport (periplasm) | hydron [periplasm] + 7H-xanthine [periplasm] => hydron [cytosol] + 7H-xanthine [cytosol] | several | - | NDOHLCFO_00493 or NDOHLCFO_01313 or NDOHLCFO_00498 | -
xanthine reversible transport (periplasm) | 7H-xanthine [periplasm] <=> 7H-xanthine [cytosol] | several | - | - | -
guanine transport in via proton symport (periplasm) | guanine [periplasm] + hydron [periplasm] => guanine [cytosol] + hydron [cytosol] | several | - | NDOHLCFO_01313 | -
Guanine transport via diffusion (periplasm) | guanine [periplasm] <=> guanine [cytosol] | several | - | NDOHLCFO_00495 or NDOHLCFO_01790 | -
formate transport via proton symport (uptake only, periplasm) | formate [periplasm] + hydron [periplasm] => formate [cytosol] + hydron [cytosol] | several | - | NDOHLCFO_03121 or NDOHLCFO_00113 | -
formate transport via diffusion (cytoplasm to periplasm) | formate [cytosol] => formate [periplasm] | several | - | NDOHLCFO_03121 or NDOHLCFO_00113 | -
manganese (Mn+2) transport in via proton symport (periplasm) | hydron [periplasm] + manganese(2+) [periplasm] => hydron [cytosol] + manganese(2+) [cytosol] | several | - | NDOHLCFO_00020 | -
L-homoserineserine efflux via proton symport | hydron [periplasm] + L-homoserine [cytosol] => hydron [cytosol] + L-homoserine [periplasm] | several | - | NDOHLCFO_03030 or NDOHLCFO_01485 | -
uracil transport in via proton symport (periplasm) | hydron [periplasm] + uracil [periplasm] => hydron [cytosol] + uracil [cytosol] | several | - | NDOHLCFO_00118 or NDOHLCFO_03212 | -
uracil export via facillitated diffusion (periplasm) | uracil [cytosol] => uracil [periplasm] | several | - | - | -
guanosine transport in via proton symport (periplasm) | guanosine [periplasm] + hydron [periplasm] => guanosine [cytosol] + hydron [cytosol] | several | - | NDOHLCFO_00570 | -
guanosine transport out via proton antiport (periplasm) | guanosine [cytosol] + hydron [periplasm] => guanosine [periplasm] + hydron [cytosol] | several | - | NDOHLCFO_01332 | -
Glycine betaine transport via proton symport (periplasm) | glycine betaine [periplasm] + hydron [periplasm] => glycine betaine [cytosol] + hydron [cytosol] | several | - | NDOHLCFO_03556 or NDOHLCFO_01838 | -
Glycine betaine transport via proton antiport (periplasm) | glycine betaine [cytosol] + hydron [periplasm] => glycine betaine [periplasm] + hydron [cytosol] | several | - | NDOHLCFO_03420 | -
Glycine betaine transport via ABC system (periplasm) | ATP(4-) [cytosol] + glycine betaine [periplasm] + H2O [cytosol] => ADP(3-) [cytosol] + glycine betaine [cytosol] + hydron [cytosol] + phosphate [cytosol] | several | - | (NDOHLCFO_04393 and NDOHLCFO_04391 and NDOHLCFO_04392 and NDOHLCFO_04390) or (NDOHLCFO_00275 and NDOHLCFO_00277 and NDOHLCFO_00276) | -
D-galactonate transport via proton symport (periplasm) | D-galactonate [periplasm] + hydron [periplasm] => D-galactonate [cytosol] + hydron [cytosol] | several | - | NDOHLCFO_01357 | -
D-serine transport in via proton symport (periplasm) | hydron [periplasm] + D-serine [periplasm] => hydron [cytosol] + D-serine [cytosol] | several | - | NDOHLCFO_01951 | -
L-threonine efflux transport via proton antiport (periplasm) | hydron [periplasm] + L-threonine zwitterion [cytosol] => hydron [cytosol] + L-threonine zwitterion [periplasm] | several | - | NDOHLCFO_03030 or NDOHLCFO_01484 | -
L-threonine transport via ABC system (periplasm) | ATP(4-) [cytosol] + H2O [cytosol] + L-threonine zwitterion [periplasm] => ADP(3-) [cytosol] + hydron [cytosol] + phosphate [cytosol] + L-threonine zwitterion [cytosol] | several | - | NDOHLCFO_01049 and NDOHLCFO_01048 and NDOHLCFO_01053 and NDOHLCFO_01050 and NDOHLCFO_01047 | -
L-threonine  via sodium symport (periplasm) | sodium(1+) [periplasm] + L-threonine zwitterion [periplasm] => sodium(1+) [cytosol] + L-threonine zwitterion [cytosol] | several | - | NDOHLCFO_00688 | -
L-threonine reversible transport via proton symport (periplasm) | hydron [periplasm] + L-threonine zwitterion [periplasm] => hydron [cytosol] + L-threonine zwitterion [cytosol] | several | - | NDOHLCFO_00717 | -
Orotate transport via proton symport (2 H) (periplasm) | 2 hydron [periplasm] + orotate [periplasm] => 2 hydron [cytosol] + orotate [cytosol] | several | - | NDOHLCFO_01170 | -
D-Malate transport via proton symport (2 H) (periplasm) | 2 hydron [periplasm] + (R)-malate(2-) [periplasm] => 2 hydron [cytosol] + (R)-malate(2-) [cytosol] | several | - | NDOHLCFO_01170 | -
choline transport via proton symport (periplasm) | choline [periplasm] + hydron [periplasm] => choline [cytosol] + hydron [cytosol] | several | - | NDOHLCFO_02515 or NDOHLCFO_03556 | -
choline transport via proton antiport (periplasm) | choline [cytosol] + hydron [periplasm] => choline [periplasm] + hydron [cytosol] | several | - | NDOHLCFO_03420 | -
choline transport via ABC system (periplasm) | ATP(4-) [cytosol] + choline [periplasm] + H2O [cytosol] => ADP(3-) [cytosol] + choline [cytosol] + hydron [cytosol] + phosphate [cytosol] | several | - | NDOHLCFO_04391 and NDOHLCFO_04390 and NDOHLCFO_04393 and NDOHLCFO_04392 | -
L-phenylalanine transport out (periplasm) | L-phenylalanine zwitterion [cytosol] => L-phenylalanine zwitterion [periplasm] | several | - | NDOHLCFO_03909 | -
L-tyrosine transport out (periplasm) | L-tyrosine [cytosol] => L-tyrosine [periplasm] | several | - | NDOHLCFO_03909 | -
L-tryptophan transport out (periplasm) | L-tryptophan zwitterion [cytosol] => L-tryptophan zwitterion [periplasm] | several | - | NDOHLCFO_03909 | -
taurine transport via ABC system (periplasm) | ATP(4-) [cytosol] + H2O [cytosol] + taurine [periplasm] => ADP(3-) [cytosol] + hydron [cytosol] + phosphate [cytosol] + taurine [cytosol] | several | 3.6.3.36 | NDOHLCFO_02563 and NDOHLCFO_02565 and NDOHLCFO_02564 | -
NMN transport via NMN glycohydrolase (periplasm) | H2O [cytosol] + NMN(-) [periplasm] => hydron [cytosol] + nicotinamide [cytosol] + D-ribofuranose 5-phosphate(2-) [cytosol] | several | 3.2.2.14 | - | -
thiamine transport via ABC system (periplasm) | ATP(4-) [cytosol] + H2O [cytosol] + thiamine(1+) [periplasm] => ADP(3-) [cytosol] + hydron [cytosol] + phosphate [cytosol] + thiamine(1+) [cytosol] | several | - | NDOHLCFO_02178 and NDOHLCFO_02180 and NDOHLCFO_02179 | -
trehalose transport via PEP:Pyr PTS (periplasm) | phosphonatoenolpyruvate [cytosol] + alpha,alpha-trehalose [periplasm] => pyruvate [cytosol] + alpha,alpha-trehalose 6-phosphate(2-) [cytosol] | several | 2.7.1.69 | NDOHLCFO_00042 and NDOHLCFO_01979 and NDOHLCFO_00041 and NDOHLCFO_00040 | -
D-xylose transport via ABC system (periplasm) | ATP(4-) [cytosol] + H2O [cytosol] + D-xylopyranose [periplasm] => ADP(3-) [cytosol] + hydron [cytosol] + phosphate [cytosol] + D-xylopyranose [cytosol] | several | - | NDOHLCFO_01220 and NDOHLCFO_01218 and NDOHLCFO_01219 | -
Cob(1)alamin transport via ABC system (periplasm) | ATP(4-) [cytosol] + cob(I)alamin(1-) [periplasm] + H2O [cytosol] => ADP(3-) [cytosol] + cob(I)alamin(1-) [cytosol] + hydron [cytosol] + phosphate [cytosol] | several | 3.6.3.33 | NDOHLCFO_03648 and NDOHLCFO_02266 and NDOHLCFO_03646 | -
N-Acetyl-D-glucosamine transport via PEP:Pyr PTS  (periplasm) | N-acetyl-D-glucosamine [periplasm] + phosphonatoenolpyruvate [cytosol] => N-acetyl-D-glucosamine 6-phosphate(2-) [cytosol] + pyruvate [cytosol] | several | - | (NDOHLCFO_00041 and NDOHLCFO_00042 and NDOHLCFO_00040 and NDOHLCFO_03302) or (NDOHLCFO_00040 and NDOHLCFO_00041 and NDOHLCFO_02840) | -
N-acetyl-D-mannosamine transport via PTS  (periplasm) | N-acetyl-D-mannosamine [periplasm] + phosphonatoenolpyruvate [cytosol] => N-acetyl-D-mannopyranosamine 6-phosphate(2-) [cytosol] + pyruvate [cytosol] | several | - | NDOHLCFO_00040 and NDOHLCFO_03538 and NDOHLCFO_00041 and NDOHLCFO_03539 and NDOHLCFO_03537 | -
M-diaminopimelic acid ABC transport (periplasm) | meso-2,6-diaminopimelic acid dizwitterion [periplasm] + ATP(4-) [cytosol] + H2O [cytosol] => meso-2,6-diaminopimelic acid dizwitterion [cytosol] + ADP(3-) [cytosol] + hydron [cytosol] + phosphate [cytosol] | several | - | - | -
Na+/Acetate symport (periplasm) | acetate [periplasm] + sodium(1+) [periplasm] => acetate [cytosol] + sodium(1+) [cytosol] | several | - | NDOHLCFO_01793 | -
Dihydroxyacetone transport via facilitated diffusion (periplasm) | dihydroxyacetone [periplasm] <=> dihydroxyacetone [cytosol] | several | - | - | -
D-allose transport via ABC system (periplasm) | aldehydo-D-allose [periplasm] + ATP(4-) [cytosol] + H2O [cytosol] => ADP(3-) [cytosol] + aldehydo-D-allose [cytosol] + hydron [cytosol] + phosphate [cytosol] | several | - | NDOHLCFO_01815 and NDOHLCFO_01816 and NDOHLCFO_01814 | -
L-aspartate transport via ABC system (periplasm) | L-aspartate(1-) [periplasm] + ATP(4-) [cytosol] + H2O [cytosol] => ADP(3-) [cytosol] + L-aspartate(1-) [cytosol] + hydron [cytosol] + phosphate [cytosol] | several | 3.6.3.21 | NDOHLCFO_02820 and NDOHLCFO_02818 and NDOHLCFO_02821 and NDOHLCFO_02819 | -
Hypoxanthine transport (periplasm) | hypoxanthine [periplasm] <=> hypoxanthine [cytosol] | several | - | NDOHLCFO_01790 or NDOHLCFO_00495 | -
Nicotinic acid uptake (periplasm) | nicotinate [periplasm] => nicotinate [cytosol] | several | - | - | -
Carnitine/butyrobetaine antiporter (periplasm) | (R)-carnitine [periplasm] + 4-(trimethylammonio)butanoate [cytosol] => (R)-carnitine [cytosol] + 4-(trimethylammonio)butanoate [periplasm] | several | - | NDOHLCFO_02153 | -
D-fructose transport via PEP:Pyr PTS (periplasm) | beta-D-fructofuranose [periplasm] + phosphonatoenolpyruvate [cytosol] => beta-D-fructofuranose 1-phosphate(2-) [cytosol] + pyruvate [cytosol] | several | - | NDOHLCFO_00040 and NDOHLCFO_04428 and NDOHLCFO_04430 and NDOHLCFO_00041 | -
D-sorbitol transport via PEP:Pyr PTS (periplasm) | phosphonatoenolpyruvate [cytosol] + D-glucitol [periplasm] => pyruvate [cytosol] + D-glucitol 6-phosphate(2-) [cytosol] | several | - | NDOHLCFO_00041 and NDOHLCFO_00302 and NDOHLCFO_00301 and NDOHLCFO_00300 and NDOHLCFO_00040 | -
butanesulfonate transport via ABC system (periplasm) | ATP(4-) [cytosol] + butane-1-sulfonate [periplasm] + H2O [cytosol] => ADP(3-) [cytosol] + butane-1-sulfonate [cytosol] + hydron [cytosol] + phosphate [cytosol] | several | - | (NDOHLCFO_03151 and NDOHLCFO_03150 and NDOHLCFO_03153) or (NDOHLCFO_02564 and NDOHLCFO_02563 and NDOHLCFO_02565) | -
ethanesulfonate transport via ABC system (periplasm) | ATP(4-) [cytosol] + ethanesulfonate [periplasm] + H2O [cytosol] => ADP(3-) [cytosol] + ethanesulfonate [cytosol] + hydron [cytosol] + phosphate [cytosol] | several | - | NDOHLCFO_03151 and NDOHLCFO_03150 and NDOHLCFO_03153 | -
sulfoacetate transport via ABC system (periplasm) | ATP(4-) [cytosol] + H2O [cytosol] + sulfonatoacetate [periplasm] => ADP(3-) [cytosol] + hydron [cytosol] + phosphate [cytosol] + sulfonatoacetate [cytosol] | several | - | NDOHLCFO_03151 and NDOHLCFO_03150 and NDOHLCFO_03153 | -
protoheme transport via ABC system (periplasm) | ATP(4-) [cytosol] + H2O [cytosol] + ferroheme b(2-) [cytosol] => ADP(3-) [cytosol] + hydron [cytosol] + ferroheme b(2-) [periplasm] + phosphate [cytosol] | several | 3.6.3.41 | NDOHLCFO_04516 and NDOHLCFO_04517 and NDOHLCFO_04515 and NDOHLCFO_04518 and NDOHLCFO_04519 | -
L-methionine S-oxide transport via ABC system (periplasm) | ATP(4-) [cytosol] + H2O [cytosol] + L-methionine (S)-S-oxide [periplasm] => ADP(3-) [cytosol] + hydron [cytosol] + L-methionine (S)-S-oxide [cytosol] + phosphate [cytosol] | several | - | - | -
isethionate transport via ABC system (periplasm) | ATP(4-) [cytosol] + H2O [cytosol] + isethionate [periplasm] => ADP(3-) [cytosol] + hydron [cytosol] + isethionate [cytosol] + phosphate [cytosol] | several | - | (NDOHLCFO_02563 and NDOHLCFO_02564 and NDOHLCFO_02565) or (NDOHLCFO_03150 and NDOHLCFO_03151 and NDOHLCFO_03153) | -

Subsystem: Transport, Inner Membrane